One subsystem of AGORA2 Escherichia coli TW15901, a genome-scale metabolic model of Escherichia coli TW15901, version 2.01: 20 reactions and 22 genes.

1. Methyltransferase, EC 2.1.1.-
   5 Methyltetrahydropteroyltri L glutamate + S-Adenosyl-L-homocysteine + H+ <-> S-Adenosyl-L-methionine + Tetrahydropteroyltri L glutamate  (cytosol)
   Genes: BD75_RS03020

2. S-adenosylhomocysteine nucleosidase reversible, EC 3.2.2.9
   S-Adenosyl-L-homocysteine + H2O <-> Adenine + S-Ribosyl-L-homocysteine  (cytosol)
   Genes: BD75_RS21270 and BD75_RS21270

3. S-ribosylhomocysteine cleavage enzyme, EC 4.4.1.21
   S-Ribosyl-L-homocysteine -> 4,5-dihydroxy-2,3-pentanedione + L-homocysteine  (cytosol)
   Genes: BD75_RS08635

4. Cystathionine Beta-Synthase, EC 4.2.1.22
   L-homocysteine + L-serine -> L-cystathionine + H2O  (cytosol)
   Genes: 1005562.3.2714_5.peg or 1005562.3.2723_7.peg

5. cystathionine b-lyase, EC 4.4.1.8
   L-cystathionine + H2O -> L-homocysteine + Ammonium + Pyruvate  (cytosol)
   Genes: 1005562.3.3332_18.peg

6. Methionine Synthase, EC 2.1.1.13
   5-Methyltetrahydrofolate + L-homocysteine -> H+ + L-methionine + 5,6,7,8-Tetrahydrofolate  (cytosol)
   Genes: 1005562.3.4458.peg

7. Methionine Adenosyltransferase, EC 2.5.1.6
   ATP + H2O + L-methionine -> S-Adenosyl-L-methionine + phosphate + Diphosphate  (cytosol)
   Genes: BD75_RS07440

8. L-methionine-S-oxide reductase, reversible, EC 1.8.4.13, 1.8.4.14
   L-Methionine Sulfoxide + Reduced thioredoxin <-> H2O + L-methionine + Oxidized thioredoxin  (cytosol)
   Genes: BD75_RS00890

9. cysteine synthase (Thiosulfate), EC 2.5.1.47
   O-Acetyl-L-serine + Reduced thioredoxin + thiosulfate(2-) <-> Acetate + L-cysteine + H+ + Sulfite + Oxidized thioredoxin  (cytosol)
   Genes: BD75_RS09875

10. Cysteine Desulfhydrase, EC 4.4.1.1
   L-cysteine + H2O -> Hydrogen sulfide + Ammonium + Pyruvate  (cytosol)
   Genes: BD75_RS07130

11. cysteine synthase, EC 2.5.1.47
   O-Acetyl-L-serine + Hydrogen sulfide -> Acetate + L-cysteine + H+  (cytosol)
   Genes: 1005562.3.2714_5.peg or 1005562.3.2723_7.peg

12. O-Acetyl-L-homoserine succinate-lyase (adding cysteine), EC 2.5.1.48
   O-Acetyl-L-homoserine + L-cysteine -> Acetate + L-cystathionine + H+  (cytosol)
   Genes: 1005562.3.4380.peg

13. O-succinylhomoserine lyase reversible, EC 4.2.99.9
   L-cysteine + O-Succinyl-L-homoserine <-> L-cystathionine + H+ + Succinate  (cytosol)
   Genes: BD75_RS02325

14. O-succinylhomoserine lyase (elimination), reversible, EC 4.2.99.9
   H2O + O-Succinyl-L-homoserine <-> 2-Oxobutanoate + H+ + Ammonium + Succinate  (cytosol)
   Genes: BD75_RS02325

15. 5 methyltetrahydropteroyltriglutamate homocysteine S methyltransferase, EC 2.1.1.14
   5 Methyltetrahydropteroyltri L glutamate + L-homocysteine -> L-methionine + Tetrahydropteroyltri L glutamate  (cytosol)
   Genes: 1005562.3.4225_18.peg

16. homoserine O-succinyltransferase, EC 2.3.1.46
   L-homoserine + Succinyl-CoA -> CoA + O-Succinyl-L-homoserine  (cytosol)
   Genes: 1005562.3.4451.peg

17. RE3009C
   Phosphoadenosine phosphosulfate + Reduced thioredoxin -> 2 H+ + adenosine 3,5-bismonophosphate(4-) + Sulfite + Oxidized thioredoxin  (cytosol)
   Genes: unknown gene and BD75_RS08300

18. Serine acetyltransferase (EC 2.3.1.30)
   Acetyl-CoA + L-serine -> O-Acetyl-L-serine + CoA  (cytosol)
   Genes: 1005562.3.364_4.peg or 1005562.3.3946_1.peg

19. 2-keto-4-methylthiobutyrate transamination, EC 2.6.1.5, 2.6.1.57
   2-keto-4-methylthiobutyrate + L-glutamate -> 2-Oxoglutarate + L-methionine  (cytosol)
   Genes: BD75_RS19515

20. L-Serine Ammonia-Lyase Ec:4.3.1.17
   L-serine -> Ammonium + Pyruvate  (cytosol)
   Genes: (BD75_RS08135 or BD75_RS12715 or BD75_RS06645) and (BD75_RS08135 or BD75_RS12715 or BD75_RS06645)

Genes: BD75_RS03020, BD75_RS21270, BD75_RS07130, 1005562.3.2714_5.peg, 1005562.3.2723_7.peg, BD75_RS09875, 1005562.3.3332_18.peg, 1005562.3.4451.peg, BD75_RS07440, 1005562.3.4380.peg, 1005562.3.4458.peg, BD75_RS00890, 1005562.3.4225_18.peg, BD75_RS08300, BD75_RS08635, 1005562.3.364_4.peg, 1005562.3.3946_1.peg, BD75_RS02325, BD75_RS19515, BD75_RS08135, BD75_RS12715, BD75_RS06645

Subsystem: Methionine and cysteine metabolism